One subsystem of AGORA2 Klebsiella oxytoca KCTC 1686, a genome-scale metabolic model of Klebsiella oxytoca KCTC 1686, version 2.01: 3 reactions and 2 genes.
Reactions are grouped by the subsystem they have in other AGORA2 strains.

reaction | equation | compartment | EC | gene rule | PMID
6, 7-Dihydropteridine Reductase | 6,7-dihydrobiopterin + proton + Nicotinamide adenine dinucleotide - reduced → Nicotinamide adenine dinucleotide + 5,6,7,8-tetrahydrobiopterin | cytoplasm | 1.5.1.34 | g.23273.CDS.2067 | -
GTP Cyclohydrolase I | GTP + Water → 7,8-dihydroneopterin 3-triphosphate(4-) + Formate + proton | cytoplasm | 3.5.4.16 | 1006551.4.peg.5171 | -
NADPH:6, 7-Dihydropteridine Oxidoreductase Ec:1.5.1.34 | 6,7-dihydrobiopterin + proton + Nicotinamide adenine dinucleotide phosphate - reduced → Nicotinamide adenine dinucleotide phosphate + 5,6,7,8-tetrahydrobiopterin | cytoplasm | - | g.23273.CDS.2067 | -

Genes: g.23273.CDS.2067, 1006551.4.peg.5171

Subsystem: Tetrahydrobiopterin metabolism